Path2Models BMID000000141401: Reactions with no subsystem (part 4 of 6)
Organism: Salmonella paratyphi A (strain ATCC 9150 / SARB42)
889 reactions and 581 genes.

420. MNXR64017_i, EC 1.1.1.100
   H(+) + a cis,cis-delta15,33-3-oxo-C52:2-[acp] + NADPH <=> a cis,cis-delta15,33-3-hydroxy C52:2-[acp] + NADP(+)  (intracellular)
   Genes: MetaCyc_GH9O_2325_MONOMER

421. MNXR23932_i, EC 1.1.1.100
   H(+) + a 3-oxo-stearoyl-[acp] + NADPH <=> a (R)-3-hydroxystearoyl-[acp] + NADP(+)  (intracellular)
   Genes: MetaCyc_GH9O_2325_MONOMER

422. MNXR64080_i, EC 1.1.1.100
   H(+) + a cis-delta5-3-oxo-C24:1-[acp] + NADPH <=> a cis-delta5-3-hydroxyC24:1-[acp] + NADP(+)  (intracellular)
   Genes: MetaCyc_GH9O_2325_MONOMER

423. MNXR64056_i, EC 1.1.1.100
   H(+) + a cis,cis-delta7,25-3-oxo-C44:2-[acp] + NADPH <=> a cis,cis-delta7,25-3-hydroxyC44:2-[acp] + NADP(+)  (intracellular)
   Genes: MetaCyc_GH9O_2325_MONOMER

424. MNXR62742_i, EC 1.1.1.100
   H(+) + NADPH + a 3-oxo-docosapentaenoyl [acp] <=> NADP(+) + 3R-hydroxy-docosapentaenoyl [acp]  (intracellular)
   Genes: MetaCyc_GH9O_2325_MONOMER

425. MNXR20969_i, EC 1.1.1.100
   H(+) + a 3-oxo-cis-Δ9-hexadecenoyl-[acp] + NADPH <=> a 3R-hydroxy cis Δ9-hexadecenoyl-[acp] + NADP(+)  (intracellular)
   Genes: MetaCyc_GH9O_2325_MONOMER

426. MNXR20970_i, EC 4.2.1.59
   a 3R-hydroxy cis Δ9-hexadecenoyl-[acp] <=> a trans-Δ3-cis-Δ9-hexadecenoyl-[acp] + H2O  (intracellular)

427. MNXR20971_i, EC 1.3.1.10
   H(+) + a trans-Δ3-cis-Δ9-hexadecenoyl-[acp] + NADPH <=> NADP(+) + a palmitoleoyl-[acp]  (intracellular)

428. MNXR36778_i, EC 2.3.1.179
   a 3-oxo-cis-vaccenoyl-[acp] + CO(2) + holo-[acyl-carrier protein] <=> a palmitoleoyl-[acp] + a malonyl-[acp]  (intracellular)
   Genes: MetaCyc_GH9O_590_MONOMER

429. MNXR37224_i, EC 2.3.1.-
   (KDO)2-(palmitoleoyl)-lipid IVA + holo-[acyl-carrier protein] <=> a palmitoleoyl-[acp] + (KDO)2-lipid IVA  (intracellular)

430. MNXR37888_i, EC 3.1.2.14
   H2O + a palmitoleoyl-[acp] <=> H(+) + holo-[acyl-carrier protein] + palmitoleate  (intracellular)

431. MNXR64069_i, EC 2.3.1.179
   a cis,cis-delta7,25-C44:2-[acp] + a malonyl-[acp] <=> a cis,cis-delta9,27-3-oxo-C46:2-[acp] + CO(2) + holo-[acyl-carrier protein]  (intracellular)
   Genes: MetaCyc_GH9O_590_MONOMER

432. MNXR64073_i, EC 1.1.1.100
   H(+) + a cis,cis-delta9,27-3-oxo-C46:2-[acp] + NADPH <=> a cis,cis-delta9,27-3-hydroxyC46:2-[acp] + NADP(+)  (intracellular)
   Genes: MetaCyc_GH9O_2325_MONOMER

433. MNXR23864_i, EC 1.1.1.100
   H(+) + NADPH + a 3-oxo-hexanoyl-[acp] <=> an (R)-3-hydroxyhexanoyl-[acp] + NADP(+)  (intracellular)
   Genes: MetaCyc_GH9O_2325_MONOMER

434. MNXR64086_i, EC 1.1.1.100
   H(+) + a cis-delta17-3-oxo-C36:1-[acp] + NADPH <=> a cis-delta17-3-hydroxyC36:1-[acp] + NADP(+)  (intracellular)
   Genes: MetaCyc_GH9O_2325_MONOMER

435. MNXR62733_i, EC 1.1.1.100
   H(+) + NADPH + 3-oxo-eicosatrienoyl-CoA <=> NADP(+) + 3-hydroxy-eicosatrienoyl-CoA  (intracellular)
   Genes: MetaCyc_GH9O_2325_MONOMER

436. MNXR23861_i, EC 1.1.1.100
   H(+) + NADPH + an acetoacetyl-[acp] <=> NADP(+) + a (R)-3-hydroxybutanoyl-[acp]  (intracellular)
   Genes: MetaCyc_GH9O_2325_MONOMER

437. RXN0-7020
   2,5-didehydro-D-gluconate + NADPH + H(+) <=> 2-dehydro-L-idonate + NADP(+)  (intracellular)
   Genes: MetaCyc_GH9O_3352_MONOMER or MetaCyc_GH9O_3940_MONOMER

438. MNXR64075_i, EC 1.1.1.100
   H(+) + a cis,cis-delta11,23-3-oxo-C42:2-[acp] + NADPH <=> a cis,cis-delta11,23-3-hydroxyC42:2-[acp] + NADP(+)  (intracellular)
   Genes: MetaCyc_GH9O_2325_MONOMER

439. MNXR23874_i, EC 1.1.1.100
   H(+) + NADPH + a 3-oxo-dodecanoyl-[acp] <=> a (R)-3-hydroxydodecanoyl-[acp] + NADP(+)  (intracellular)
   Genes: MetaCyc_GH9O_2325_MONOMER

440. MNXR64058_i, EC 1.1.1.100
   H(+) + a cis,cis-delta5,17-3-oxo-C36:2-[acp] + NADPH <=> a cis,cis-delta5,17-3-hydroxyC36:2[acp] + NADP(+)  (intracellular)
   Genes: MetaCyc_GH9O_2325_MONOMER

441. MNXR64025_i, EC 1.1.1.100
   H(+) + a cis,cis-delta17,35-3-oxo-C54:2-[acp] + NADPH <=> a cis,cis-delta17,35-3-hydroxyC54:2-[acp] + NADP(+)  (intracellular)
   Genes: MetaCyc_GH9O_2325_MONOMER

442. MNXR23871_i, EC 1.1.1.100
   H(+) + NADPH + a 3-oxo-decanoyl-[acp] <=> NADP(+) + an (R)-3-hydroxydecanoyl-[acp]  (intracellular)
   Genes: MetaCyc_GH9O_2325_MONOMER

443. MNXR20342_i, EC 4.2.1.59
   H2O + a trans-Δ2-decenoyl-[acp] <=> an (R)-3-hydroxydecanoyl-[acp]  (intracellular)
   Genes: MetaCyc_GH9O_2488_MONOMER

444. MNXR63284_i, EC 1.1.1.36
   H(+) + NADPH + acetoacetyl-CoA <=> (R)-3-hydroxybutanoyl-CoA(4-) + NADP(+)  (intracellular)
   Genes: MetaCyc_GH9O_2325_MONOMER

445. MNXR64037_i, EC 1.1.1.100
   H(+) + a cis,cis-delta9,21-3-oxo-C40:2-[acp] + NADPH <=> a cis,cis-delta9,21-3-hydroxyC40:2-[acp] + NADP(+)  (intracellular)
   Genes: MetaCyc_GH9O_2325_MONOMER

446. MNXR23868_i, EC 1.1.1.100
   H(+) + NADPH + a 3-oxo-octanoyl-[acp] <=> a (R)-3-hydroxyoctanoyl-[acp] + NADP(+)  (intracellular)
   Genes: MetaCyc_GH9O_2325_MONOMER

447. hydrogen:NADP+ oxidoreductase (MNXR56780_i), EC 1.12.1.2, 1.12.1.3
   H(+) + NADPH <=> NADP(+) + H2  (intracellular)
   Genes: MetaCyc_GH9O_1430_MONOMER or MetaCyc_GH9O_1431_MONOMER or MetaCyc_GH9O_3919_MONOMER or MetaCyc_GH9O_3920_MONOMER or MetaCyc_GH9O_3921_MONOMER or MetaCyc_GH9O_3922_MONOMER
   KEGG R07181

448. MNXR62576_i
   2 H(+) + a reduced hydrogenase 3 <=> an oxidized hydrogenase 3 + H2  (intracellular)
   Genes: MetaCyc_GH9O_1430_MONOMER or MetaCyc_GH9O_1431_MONOMER or MetaCyc_GH9O_3919_MONOMER or MetaCyc_GH9O_3920_MONOMER or MetaCyc_GH9O_3921_MONOMER or MetaCyc_GH9O_3922_MONOMER

449. MNXR22038_i
   H(+) + a reduced hydrogenase 3 + CO(2) <=> an oxidized hydrogenase 3 + formate  (intracellular)

450. GTP 7,8-8,9-dihydrolase (MNXR2834_i), EC 3.5.4.16
   H2O + GTP <=> H(+) + formate + 7,8-dihydroneopterin 3'-triphosphate(4-)  (intracellular)
   Genes: MetaCyc_GH9O_818_MONOMER
   KEGG R00424

451. MNXR20438_i, EC 5.-.-.-
   7,8-dihydroneopterin 3'-triphosphate(4-) <=> 7,8-dihydromonapterin triphosphate  (intracellular)
   Genes: MetaCyc_GH9O_3991_MONOMER

452. MNXR63939_i
   3 H2O + 7,8-dihydromonapterin triphosphate <=> 2 H(+) + 7,8-dihydromonapterin + 3 phosphate  (intracellular)

453. MNXR62226_i, EC 4.1.2.25
   glycolaldehyde + 2-amino-6-(hydroxymethyl)-7,8-dihydropteridin-4-ol <=> 7,8-dihydromonapterin  (intracellular)
   Genes: MetaCyc_GH9O_3991_MONOMER

454. MNXR63938_i, EC 1.5.1.-
   H(+) + NADPH + 7,8-dihydromonapterin <=> tetrahydromonapterin + NADP(+)  (intracellular)

455. MNXR64011_i, EC 1.1.1.100
   H(+) + a cis,cis-delta13,31-3-oxo-C50:2-[acp] + NADPH <=> a cis,cis-delta13,31-3-hydroxy C50:2-[acp] + NADP(+)  (intracellular)
   Genes: MetaCyc_GH9O_2325_MONOMER

456. MNXR23878_i, EC 1.1.1.100
   H(+) + NADPH + a 3-oxo-myristoyl-[acp] <=> NADP(+) + an (3R)-3-hydroxymyristoyl-[acp]  (intracellular)
   Genes: MetaCyc_GH9O_2325_MONOMER

457. MNXR23879_i, EC 4.2.1.59
   H2O + a trans tetradec-2-enoyl-[acp] <=> an (3R)-3-hydroxymyristoyl-[acp]  (intracellular)
   Genes: MetaCyc_GH9O_290_MONOMER

458. MNXR38093_i, EC 2.3.1.191
   H(+) + UDP-2,3-bis(3-hydroxytetradecanoyl)-D-glucosamine(2-) + holo-[acyl-carrier protein] <=> UDP-3-O-[(3R)-3-hydroxytetradecanoyl]-D-glucosamine(1-) + an (3R)-3-hydroxymyristoyl-[acp]  (intracellular)
   Genes: MetaCyc_GH9O_288_MONOMER

459. MNXR64052_i, EC 1.1.1.100
   H(+) + a cis-delta7-3-oxo-C26:1-[acp] + NADPH <=> a cis-delta7-3-hydroxyC26:1-[acp] + NADP(+)  (intracellular)
   Genes: MetaCyc_GH9O_2325_MONOMER

460. MNXR64065_i, EC 1.1.1.100
   H(+) + a cis,cis-delta15,27-3-oxo-C46:2-[acp] + NADPH <=> a cis,cis-delta15,27-3-hydroxyC46:2-[acp] + NADP(+)  (intracellular)
   Genes: MetaCyc_GH9O_2325_MONOMER

461. MNXR64059_i, EC 1.1.1.100
   H(+) + a cis,cis-delta19,37-3-oxo-C56:2-[acp] + NADPH <=> a cis,cis-delta19,37-3-hydroxy-C56:2-[acp] + NADP(+)  (intracellular)
   Genes: MetaCyc_GH9O_2325_MONOMER

462. MNXR64051_i, EC 1.1.1.100
   H(+) + a cis-delta15-3-oxo-C34:1-[acp] + NADPH <=> a cis-delta15-3-hydroxyC34:1-[acp] + NADP(+)  (intracellular)
   Genes: MetaCyc_GH9O_2325_MONOMER

463. MNXR64039_i, EC 1.1.1.100
   H(+) + a cis-delta13-3-oxo-C32:1-[acp] + NADPH <=> a cis-delta13-3-hydroxyC32:1-[acp] + NADP(+)  (intracellular)
   Genes: MetaCyc_GH9O_2325_MONOMER

464. MNXR23888_i, EC 1.1.1.100
   H(+) + a 3-oxo-petroslinoyl-[acp] + NADPH <=> a (R)-3-hydroxypetroselinoyl-[acp] + NADP(+)  (intracellular)
   Genes: MetaCyc_GH9O_2325_MONOMER

465. MNXR21506_i, EC 1.1.1.100
   H(+) + a 3-oxo-glutaryl-[acp] methyl ester + NADPH <=> a 3R-hydroxyglutaryl-[acp] methyl ester + NADP(+)  (intracellular)
   Genes: MetaCyc_GH9O_2325_MONOMER

466. MNXR21507_i, EC 4.2.1.59
   a 3R-hydroxyglutaryl-[acp] methyl ester <=> an enoylglutaryl-[acp] methyl ester + H2O  (intracellular)

467. MNXR62989_i, EC 1.1.1.100
   H(+) + NADPH + 3-oxo-docosapentaenoyl-CoA <=> NADP(+) + 3-hydroxy-docosapentaenoyl-CoA  (intracellular)
   Genes: MetaCyc_GH9O_2325_MONOMER

468. MNXR19616_i, EC 1.1.1.100
   H(+) + NADPH + a 3-oxoacyl-[acp] <=> NADP(+) + a (3R)-3-hydroxyacyl-[acyl-carrier protein]  (intracellular)
   Genes: MetaCyc_GH9O_2325_MONOMER

469. MNXR19611_i, EC 4.2.1.59
   H2O + a trans-2-enoyl-[acyl-carrier protein] <=> a (3R)-3-hydroxyacyl-[acyl-carrier protein]  (intracellular)

470. MNXR5632_i, EC 1.1.1.-, 1.1.1.42
   H(+) + oxalatosuccinate(3-) + NADPH <=> D-threo-isocitrate(3-) + NADP(+)  (intracellular)
   Genes: MetaCyc_GH9O_2273_MONOMER

471. MNXR444_i, EC 4.2.1.3
   H2O + cis-aconitate(3-) <=> D-threo-isocitrate(3-)  (intracellular)
   Genes: MetaCyc_GH9O_1536_MONOMER

472. RXN-14047
   citrate <=> D-threo-isocitrate(3-)  (intracellular)
   Genes: MetaCyc_GH9O_196_MONOMER or MetaCyc_GH9O_1536_MONOMER

473. MNXR3069_i, EC 1.1.1.42
   D-threo-isocitrate(3-) + NADP(+) <=> CO(2) + 2-oxoglutarate + NADPH  (intracellular)
   Genes: MetaCyc_GH9O_2273_MONOMER

474. MNXR3068_i, EC 1.1.1.286, 1.1.1.41
   D-threo-isocitrate(3-) + NAD(+) <=> NADH(2-) + CO(2) + 2-oxoglutarate  (intracellular)
   Genes: MetaCyc_GH9O_2273_MONOMER

475. MNXR22886_i, EC 4.1.1.72
   H(+) + 3-methyl-2-oxobutanoate <=> CO(2) + isobutyraldehyde  (intracellular)
   Genes: MetaCyc_GH9O_553_MONOMER

476. MNXR64082_i, EC 2.3.1.179
   a cis,cis-delta11,29-3-oxo-C48:2-[acp] + CO(2) + holo-[acyl-carrier protein] <=> a cis,cis-delta9,27-C46:2-[acp] + a malonyl-[acp]  (intracellular)
   Genes: MetaCyc_GH9O_590_MONOMER

477. MNXR64071_i, EC 2.3.1.179
   a malonyl-[acp] + a cis,cis-delta19-37-C56:2-[acp] <=> a cis,cis-delta21,39-3-oxo-C58:2-[acp] + CO(2) + holo-[acyl-carrier protein]  (intracellular)
   Genes: MetaCyc_GH9O_590_MONOMER

478. MNXR64088_i, EC 2.3.1.179
   a cis,cis-delta5,17-C36:2-[acp] + a malonyl-[acp] <=> a cis,cis-delta7,19-3-oxo-C38:2-[acp] + CO(2) + holo-[acyl-carrier protein]  (intracellular)
   Genes: MetaCyc_GH9O_590_MONOMER

479. MNXR64048_i, EC 2.3.1.179
   a cis,cis-delta5,23-C42:2-[acp] + a malonyl-[acp] <=> a cis,cis-delta7,25-3-oxo-C44:2-[acp] + CO(2) + holo-[acyl-carrier protein]  (intracellular)
   Genes: MetaCyc_GH9O_590_MONOMER

480. MNXR64076_i, EC 2.3.1.179
   a cis,cis-delta15,27-C46:2-[acp] + a malonyl-[acp] <=> a cis,cis-delta17,29-3-oxo-C48:2-[acp] + CO(2) + holo-[acyl-carrier protein]  (intracellular)
   Genes: MetaCyc_GH9O_590_MONOMER

481. MNXR64010_i, EC 2.3.1.179
   a cis,cis-delta11,29-C48:2-[acp] + a malonyl-[acp] <=> a cis,cis-delta13,31-3-oxo-C50:2-[acp] + CO(2) + holo-[acyl-carrier protein]  (intracellular)
   Genes: MetaCyc_GH9O_590_MONOMER

482. MNXR64023_i, EC 2.3.1.179
   a cis,cis-delta7,19-C38:2-[acp] + a malonyl-[acp] <=> a cis,cis-delta9,21-3-oxo-C40:2-[acp] + CO(2) + holo-[acyl-carrier protein]  (intracellular)
   Genes: MetaCyc_GH9O_590_MONOMER

483. MNXR64055_i, EC 2.3.1.179
   a cis,cis-delta17,35-C54:2-[acp] + a malonyl-[acp] <=> a cis,cis-delta19,37-3-oxo-C56:2-[acp] + CO(2) + holo-[acyl-carrier protein]  (intracellular)
   Genes: MetaCyc_GH9O_590_MONOMER

484. MNXR64087_i, EC 2.3.1.179
   a cis,cis-delta17,29-C48:2-[acp] + a malonyl-[acp] <=> a cis,cis-delta19,31-3-oxo-C50:2-[acp] + CO(2) + holo-[acyl-carrier protein]  (intracellular)
   Genes: MetaCyc_GH9O_590_MONOMER

485. MNXR64060_i, EC 2.3.1.179
   a cis,cis-delta13,25-C44:2-[acp] + a malonyl-[acp] <=> a cis,cis-delta15,27-3-oxo-C46:2-[acp] + CO(2) + holo-[acyl-carrier protein]  (intracellular)
   Genes: MetaCyc_GH9O_590_MONOMER

486. MNXR64046_i, EC 2.3.1.179
   a cis,cis-delta11,23-C42:2-[acp] + a malonyl-[acp] <=> a cis,cis-delta13,25-3-oxo-C44:2-[acp] + CO(2) + holo-[acyl-carrier protein]  (intracellular)
   Genes: MetaCyc_GH9O_590_MONOMER

487. MNXR64030_i, EC 2.3.1.179
   a cis,cis-delta3,15-C34:2-[acp] + a malonyl-[acp] <=> a cis,cis-delta5,17-3-oxo-C36:2-[acp] + CO(2) + holo-[acyl-carrier protein]  (intracellular)
   Genes: MetaCyc_GH9O_590_MONOMER

488. MNXR64090_i, EC 2.3.1.179
   a cis,cis-delta15,33-C52:2-[acp] + a malonyl-[acp] <=> a cis,cis-delta17,35-3-oxo-C54:2-[acp] + CO(2) + holo-[acyl-carrier protein]  (intracellular)
   Genes: MetaCyc_GH9O_590_MONOMER

489. MNXR64081_i, EC 2.3.1.179
   a cis,cis-delta3,21-C40:2-[acp] + a malonyl-[acp] <=> a cis,cis-delta5,23-3-oxo-C42:2-[acp] + CO(2) + holo-[acyl-carrier protein]  (intracellular)
   Genes: MetaCyc_GH9O_590_MONOMER

490. MNXR64070_i, EC 2.3.1.179
   a cis,cis-delta11,23-3-oxo-C42:2-[acp] + CO(2) + holo-[acyl-carrier protein] <=> a cis,cis-delta9,21-C40:2-[acp] + a malonyl-[acp]  (intracellular)
   Genes: MetaCyc_GH9O_590_MONOMER

491. MNXR64016_i, EC 2.3.1.179
   a cis,cis-delta13,31-C50:2-[acp] + a malonyl-[acp] <=> a cis,cis-delta15,33-3-oxo-C52:2-[acp] + CO(2) + holo-[acyl-carrier protein]  (intracellular)
   Genes: MetaCyc_GH9O_590_MONOMER

492. MNXR37885_i, EC 2.3.1.41
   CO(2) + a 3-oxo-palmitoyl-[acp] + holo-[acyl-carrier protein] <=> a myristoyl-[acp] + a malonyl-[acp]  (intracellular)

493. MNXR37201_i, EC 2.3.1.-
   holo-[acyl-carrier protein] + Kdo2-lipid A(6-) <=> (KDO)2-(lauroyl)-lipid IVA + a myristoyl-[acp]  (intracellular)
   Genes: MetaCyc_GH9O_1275_MONOMER

494. MNXR37202_i, EC 2.3.1.-
   (KDO)2-(palmitoleoyl-myristoyl)-lipid A + holo-[acyl-carrier protein] <=> a myristoyl-[acp] + (KDO)2-(palmitoleoyl)-lipid IVA  (intracellular)
   Genes: MetaCyc_GH9O_1275_MONOMER

495. MNXR62884_i, EC 6.2.1.20
   ATP + myristate + holo-[acyl-carrier protein] <=> diphosphate(3-) + AMP + a myristoyl-[acp]  (intracellular)

496. MNXR55353_i, EC 6.2.1.3
   diphosphate(3-) + (Z)-15-tetracosenoyl-CoA + AMP <=> CoA + ATP + nervonate  (intracellular)
   Genes: MetaCyc_GH9O_1395_MONOMER

497. MNXR64141_i, EC 6.2.1.-
   diphosphate(3-) + AMP + a 3-methyl-branched 2,3,4-saturated fatty acyl-CoA <=> CoA + ATP + a 3-methyl-branched 2,3,4-saturated fatty acid  (intracellular)
   Genes: MetaCyc_GH9O_1395_MONOMER

498. MNXR2015_i, EC 6.2.1.3
   diphosphate(3-) + AMP + linoleoyl-CoA(4-) <=> CoA + linoleate + ATP  (intracellular)
   Genes: MetaCyc_GH9O_1395_MONOMER

499. RXN66-483
   a 2-methyl branched 2,3,4-saturated fatty acid: + CoA + ATP <=> a 2-methyl branched 2,3,4-saturated fatty acyl-CoA: + diphosphate(3-) + AMP  (intracellular)
   Genes: MetaCyc_GH9O_1395_MONOMER

500. MNXR62726_i, EC 6.2.1.3
   diphosphate(3-) + AMP + eicosapentaenoyl-CoA <=> CoA + all-cis-5,8,11,14,17-icosapentaenoate + ATP  (intracellular)
   Genes: MetaCyc_GH9O_1395_MONOMER

501. MNXR55347_i, EC 6.2.1.3
   diphosphate(3-) + AMP + α-linolenoyl-CoA <=> CoA + ATP + alpha-linolenate  (intracellular)
   Genes: MetaCyc_GH9O_1395_MONOMER

502. MNXR1994_i, EC 6.2.1.3
   caprate + CoA + ATP <=> diphosphate(3-) + AMP + decanoyl-CoA  (intracellular)
   Genes: MetaCyc_GH9O_1395_MONOMER

503. MNXR63112_i, EC 1.3.8.7
   an oxidized electron-transfer flavoprotein + decanoyl-CoA <=> a reduced electron-transfer flavoprotein + trans-dec-2-enoyl-CoA  (intracellular)
   Genes: MetaCyc_GH9O_1974_MONOMER or MetaCyc_GH9O_3286_MONOMER

504. MNXR62459_i, EC 1.3.8.7
   an oxidized electron-transfer flavoprotein + a medium-chain 2,3,4-saturated fatty acyl CoA <=> a reduced electron-transfer flavoprotein + a medium-chain trans-2,3-dehydroacyl-CoA  (intracellular)
   Genes: MetaCyc_GH9O_1974_MONOMER or MetaCyc_GH9O_3286_MONOMER

505. MNXR61857_i, EC 1.3.8.-
   an oxidized electron-transfer flavoprotein + a 2,3,4-saturated fatty acyl CoA <=> a reduced electron-transfer flavoprotein + a trans-2-enoyl-CoA  (intracellular)
   Genes: MetaCyc_GH9O_1974_MONOMER or MetaCyc_GH9O_3286_MONOMER

506. MNXR20180_i, EC 1.3.8.1
   crotonoyl-CoA(4-) + a reduced electron-transfer flavoprotein <=> an oxidized electron-transfer flavoprotein + butanoyl-CoA  (intracellular)

507. MNXR63858_i, EC 1.3.8.4
   an oxidized electron-transfer flavoprotein + isovaleryl-CoA <=> a reduced electron-transfer flavoprotein + 3-methylcrotonyl-CoA  (intracellular)
   Genes: MetaCyc_GH9O_5500_MONOMER

508. MNXR36760_i, EC 1.3.8.5
   an oxidized electron-transfer flavoprotein + 2-methylbutanoyl-CoA <=> a reduced electron-transfer flavoprotein + 2-methylbut-2-enoyl-CoA  (intracellular)

509. MNXR61623_i, EC 2.8.3.9
   acetoacetate + butanoyl-CoA <=> butyrate + acetoacetyl-CoA  (intracellular)

510. MNXR61851_i, EC 2.3.1.9
   CoA + acetoacetyl-CoA <=> 2 acetyl-CoA(4-)  (intracellular)
   Genes: MetaCyc_GH9O_3749_MONOMER

511. MNXR63113_i, EC 2.3.1.16
   CoA + 3-oxodecanoyl-CoA <=> acetyl-CoA(4-) + octanoyl-CoA(4-)  (intracellular)
   Genes: MetaCyc_GH9O_576_MONOMER or MetaCyc_GH9O_4928_MONOMER

512. MNXR61995_i, EC 2.3.1.16
   CoA + 3-oxo-fatty acyl-CoA(4-) <=> acetyl-CoA(4-) + a 2,3,4-saturated fatty acyl CoA  (intracellular)
   Genes: MetaCyc_GH9O_576_MONOMER or MetaCyc_GH9O_4928_MONOMER

513. MNXR64197_i, EC 3.1.2.2
   H2O + a 2,3,4-saturated fatty acyl CoA <=> H(+) + CoA + a 2,3,4-saturated fatty acid  (intracellular)

514. MNXR61858_i, EC 6.2.1.3
   diphosphate(3-) + AMP + a 2,3,4-saturated fatty acyl CoA <=> CoA + ATP + a 2,3,4-saturated fatty acid  (intracellular)
   Genes: MetaCyc_GH9O_1395_MONOMER

515. MNXR61853_i, EC 2.3.1.169
   CoA + a [methyl-Co(III) corrinoid Fe-S protein] + carbon monoxide <=> acetyl-CoA(4-) + a [Co(I) corrinoid Fe-S protein]  (intracellular)
   Genes: MetaCyc_GH9O_5259_MONOMER

516. MNXR37180_i, EC 2.3.1.79
   CoA + 1-O-acetylmaltose <=> acetyl-CoA(4-) + beta-maltose  (intracellular)
   Genes: MetaCyc_GH9O_3095_MONOMER

517. MNXR39720_i, EC 3.2.1.20
   H2O + alpha-maltotriose <=> beta-maltose + alpha-D-glucose  (intracellular)
   Genes: MetaCyc_GH9O_3179_MONOMER or MetaCyc_GH9O_4967_MONOMER

518. MNXR61672_i, EC 3.2.1.1
   starch + H2O <=> glucose + beta-maltose  (intracellular)
   Genes: MetaCyc_GH9O_4542_MONOMER

519. MNXR62565_i, EC 3.2.1.-
   starch + H2O <=> D-glucopyranose + linear maltodextrin + beta-maltose  (intracellular)
   Genes: MetaCyc_GH9O_4542_MONOMER

520. MNXR61690_i, EC 3.2.1.141
   alpha,alpha-trehalose + linear maltodextrin <=> a maltooligosyl-trehalose  (intracellular)
   Genes: MetaCyc_GH9O_4542_MONOMER

521. MNXR61837_i, EC 5.4.99.15
   linear maltodextrin <=> a maltooligosyl-trehalose  (intracellular)
   Genes: MetaCyc_GH9O_1737_MONOMER

522. MNXR62566_i, EC 2.4.1.25
   linear maltodextrin + alpha-D-glucose <=> linear maltodextrin + beta-maltose  (intracellular)
   Genes: MetaCyc_GH9O_4362_MONOMER

523. MNXR63227_i, EC 3.2.1.68
   H2O + glycogen <=> linear maltodextrin  (intracellular)
   Genes: MetaCyc_GH9O_1738_MONOMER

524. MNXR39733_i
   beta-D-glucose + alpha-maltoheptaose <=> alpha-maltohexaose + beta-maltose  (intracellular)
   Genes: MetaCyc_GH9O_4362_MONOMER

525. MNXR39730_i, EC 2.4.1.25
   beta-D-glucose + alpha-maltotetraose <=> alpha-maltotriose + beta-maltose  (intracellular)
   Genes: MetaCyc_GH9O_4362_MONOMER

526. MNXR39737_i, EC 2.4.1.1
   alpha-maltotriose + alpha-D-glucose 1-phosphate(2-) <=> alpha-maltotetraose + phosphate  (intracellular)
   Genes: MetaCyc_GH9O_4363_MONOMER

527. MNXR63884_i, EC 3.2.1.33
   H2O + limit dextrin <=> alpha-maltotetraose + a debranched limit dextrin  (intracellular)
   Genes: MetaCyc_GH9O_4381_MONOMER

528. MNXR37839_i, EC 2.4.1.1
   alpha-D-glucose 1-phosphate(2-) <=> a debranched limit dextrin + phosphate  (intracellular)
   Genes: MetaCyc_GH9O_4363_MONOMER

529. MNXR19762_i, EC 3.2.1.33
   beta-D-glucose + a debranched limit dextrin <=> a limit dextrin with short branches + H2O  (intracellular)

530. MNXR63669_i, EC 2.4.1.25
   limit dextrin <=> a limit dextrin with short branches  (intracellular)
   Genes: MetaCyc_GH9O_4362_MONOMER

531. MNXR62592_i, EC 2.4.1.25
   alpha-maltotriose + glucan <=> D-glucopyranose + glucan  (intracellular)
   Genes: MetaCyc_GH9O_4362_MONOMER

532. D-Glucose-1-phosphate phosphohydrolase (MNXR33042_i), EC 3.1.3.10
   H2O + alpha-D-glucose 1-phosphate(2-) <=> D-glucopyranose + phosphate  (intracellular)
   Genes: MetaCyc_GH9O_2429_MONOMER
   KEGG R00304

533. MNXR61962_i, EC 5.3.1.5
   D-glucopyranose <=> keto-D-fructose  (intracellular)
   Genes: MetaCyc_GH9O_4536_MONOMER

534. MNXR24215_i, EC 3.1.3.-
   H2O + D-fructofuranose 1-phosphate(2-) <=> keto-D-fructose + phosphate  (intracellular)
   Genes: MetaCyc_GH9O_3497_MONOMER

535. MNXR37417_i, EC 2.7.1.4
   H(+) + ADP + beta-D-fructofuranose 6-phosphate(2-) <=> keto-D-fructose + ATP  (intracellular)
   Genes: MetaCyc_GH9O_3190_MONOMER

536. MNXR61734_i, EC 3.2.1.1, 3.2.1.98
   H2O + alpha-D-glucose <=> alpha-maltohexaose + alpha-D-glucose  (intracellular)
   Genes: MetaCyc_GH9O_4542_MONOMER

537. MNXR14493_i, EC 3.2.1.107, 3.2.1.20, 3.2.1.22, 3.2.1.48, 3.2.1.84
   H2O + alpha-maltose <=> 2 alpha-D-glucose  (intracellular)
   Genes: MetaCyc_GH9O_4967_MONOMER

538. MNXR62020_i, EC 3.2.1.20
   H2O + alpha-D-glucose <=> alpha-D-glucose + alpha-D-glucose  (intracellular)
   Genes: MetaCyc_GH9O_3179_MONOMER or MetaCyc_GH9O_4967_MONOMER

539. MNXR61869_i, EC 3.2.1.1
   H2O + alpha-D-glucose <=> alpha-maltopentaose + alpha-D-glucose  (intracellular)
   Genes: MetaCyc_GH9O_1185_MONOMER or MetaCyc_GH9O_4542_MONOMER

540. MNXR13851_i, EC 3.2.1.28
   beta-D-glucose + alpha-D-glucose <=> alpha,alpha-trehalose + H2O  (intracellular)
   Genes: MetaCyc_GH9O_1421_MONOMER or MetaCyc_GH9O_4461_MONOMER

541. MNXR63373_i, EC 2.4.1.18
   alpha-D-glucose <=> starch  (intracellular)
   Genes: MetaCyc_GH9O_4382_MONOMER

542. MNXR22478_i, EC 3.2.1.1
   starch + H2O <=> a large-branched glucan  (intracellular)
   Genes: MetaCyc_GH9O_4542_MONOMER

543. MNXR61970_i, EC 2.4.1.18
   alpha-D-glucose <=> glycogen  (intracellular)
   Genes: MetaCyc_GH9O_4382_MONOMER

544. MNXR61973_i, EC 2.4.1.1
   limit dextrin + alpha-D-glucose 1-phosphate(2-) <=> glycogen + phosphate  (intracellular)
   Genes: MetaCyc_GH9O_4378_MONOMER or MetaCyc_GH9O_4363_MONOMER

545. MNXR22897_i, EC 2.4.1.18
   glycogen <=> a glucosylated glycogenin  (intracellular)
   Genes: MetaCyc_GH9O_4382_MONOMER

546. MNXR63367_i, EC 2.4.1.11
   a glucosylated glycogenin + UDP <=> a glucosylated glycogenin + UDP-D-glucose(2-)  (intracellular)
   Genes: MetaCyc_GH9O_4379_MONOMER

547. MNXR61899_i, EC 2.4.1.12
   cellulose + UDP <=> cellulose + UDP-D-glucose(2-)  (intracellular)
   Genes: MetaCyc_GH9O_4482_MONOMER or MetaCyc_GH9O_4484_MONOMER or MetaCyc_GH9O_4485_MONOMER

548. MNXR61898_i, EC 2.4.1.29
   GDP(2-) + a 1,4-β-D-glucan <=> cellulose + GDP-D-glucose  (intracellular)
   Genes: MetaCyc_GH9O_4482_MONOMER or MetaCyc_GH9O_4485_MONOMER

549. MNXR49662_i, EC 3.2.1.4
   cellodextrin <=> cellulose + H2O  (intracellular)
   Genes: MetaCyc_GH9O_4483_MONOMER

550. MNXR63881_i, EC 2.4.1.58
   H(+) + UDP + galactosyl-(glucosyl)3-(heptosyl)3-Kdo2-lipid A-bisphosphate <=> UDP-D-glucose(2-) + galactosyl-(glucosyl)2-(heptosyl)3-Kdo2-lipid A-bisphosphate  (intracellular)
   Genes: MetaCyc_GH9O_4603_MONOMER

551. MNXR63880_i, EC 2.4.1.73
   H(+) + UDP + galactosyl-(glucosyl)2-(heptosyl)3-Kdo2-lipid A-bisphosphate <=> UDP-D-glucose(2-) + galactosyl-glucosyl-(heptosyl)3-Kdo2-lipid A-bisphosphate  (intracellular)
   Genes: MetaCyc_GH9O_4604_MONOMER

552. MNXR63879_i, EC 2.4.1.44
   H(+) + UDP + galactosyl-glucosyl-(heptosyl)3-Kdo2-lipid A-bisphosphate <=> UDP-alpha-D-galactose + glucosyl-(heptosyl)3-Kdo2-lipid A-bisphosphate  (intracellular)
   Genes: MetaCyc_GH9O_4605_MONOMER

553. MNXR37957_i, EC 2.7.1.-
   H(+) + ADP + glucosyl-(heptosyl)3-Kdo2-lipid A-bisphosphate <=> ATP + glucosyl-(heptosyl)3-Kdo2-lipid A-phosphate  (intracellular)
   Genes: MetaCyc_GH9O_4602_MONOMER

554. MNXR37956_i, EC 2.4.-.-
   H(+) + ADP + glucosyl-(heptosyl)3-Kdo2-lipid A-phosphate <=> ADP-L-glycero-beta-D-manno-heptose + glucosyl-(heptosyl)2-Kdo2-lipid A-phosphate  (intracellular)
   Genes: MetaCyc_GH9O_4609_MONOMER

555. MNXR37955_i, EC 2.7.1.-
   H(+) + ADP + glucosyl-(heptosyl)2-Kdo2-lipid A-phosphate <=> ATP + glucosyl-(heptosyl)2-Kdo2-lipid A  (intracellular)
   Genes: MetaCyc_GH9O_4607_MONOMER

556. MNXR63878_i, EC 2.4.1.-
   H(+) + UDP + glucosyl-(heptosyl)2-Kdo2-lipid A <=> UDP-D-glucose(2-) + (heptosyl)2-Kdo2-lipid A  (intracellular)
   Genes: MetaCyc_GH9O_4608_MONOMER

557. MNXR37951_i, EC 2.-.-.-
   H(+) + ADP + (heptosyl)2-Kdo2-lipid A <=> ADP-L-glycero-beta-D-manno-heptose + heptosyl-Kdo2-lipid A  (intracellular)
   Genes: MetaCyc_GH9O_4597_MONOMER or MetaCyc_GH9O_4598_MONOMER

558. MNXR37961_i, EC 2.4.-.-
   H(+) + ADP + lipid A-core <=> ADP-L-glycero-beta-D-manno-heptose + galactosyl-(glucosyl)3-(heptosyl)3-Kdo2-lipid A-bisphosphate  (intracellular)

559. MNXR37953_i, EC 2.4.-.-
   2 H(+) + ADP-L-glycero-beta-D-manno-heptose + Kdo2-lipid A(6-) <=> ADP + heptosyl-Kdo2-lipid A  (intracellular)
   Genes: MetaCyc_GH9O_4598_MONOMER

560. MNXR61972_i, EC 2.4.1.21
   ADP + alpha-D-glucose <=> ADP-D-glucose + alpha-D-glucose  (intracellular)
   Genes: MetaCyc_GH9O_4379_MONOMER

561. MNXR22483_i, EC 2.4.1.25
   a long-linear glucan + alpha-D-glucose <=> a short glucan  (intracellular)
   Genes: MetaCyc_GH9O_4362_MONOMER

562. MNXR22480_i, EC 3.2.1.1
   H2O + a long-linear glucan <=> a short glucan  (intracellular)
   Genes: MetaCyc_GH9O_4542_MONOMER

563. MNXR24111_i, EC 2.3.1.12
   CoA + a [pyruvate dehydrogenase E2 protein] N6-S-acetyldihydrolipoyl-L-lysine <=> a [pyruvate dehydrogenase E2 protein] N6-dihydrolipoyl-L-lysine + acetyl-CoA(4-)  (intracellular)
   Genes: MetaCyc_GH9O_188_MONOMER or MetaCyc_GH9O_189_MONOMER or MetaCyc_GH9O_2586_MONOMER

564. MNXR24110_i, EC 1.8.1.4
   H(+) + NADH(2-) + a [pyruvate dehydrogenase E2 protein] N6-lipoyl-L-lysine <=> a [pyruvate dehydrogenase E2 protein] N6-dihydrolipoyl-L-lysine + NAD(+)  (intracellular)
   Genes: MetaCyc_GH9O_188_MONOMER or MetaCyc_GH9O_191_MONOMER or MetaCyc_GH9O_2586_MONOMER

565. fluoroacetaldehyde:NAD+ oxidoreductase (MNXR8037_i), EC 1.2.1.69
   H2O + fluoroacetaldehyde + NAD(+) <=> 2 H(+) + NADH(2-) + fluoroacetate  (intracellular)
   KEGG R07156

566. MNXR37188_i, EC 1.1.1.57
   H(+) + NADH(2-) + keto-D-fructuronate <=> D-mannonate + NAD(+)  (intracellular)
   Genes: MetaCyc_GH9O_3906_MONOMER

567. MNXR21032_i, EC 1.1.1.1
   H(+) + NADH(2-) + (5-hydroxyindol-3-yl)acetaldehyde <=> NAD(+) + 5-hydroxytryptophol  (intracellular)
   Genes: MetaCyc_GH9O_1491_MONOMER or MetaCyc_GH9O_1728_MONOMER or MetaCyc_GH9O_2684_MONOMER

568. MNXR4977_i, EC 1.1.1.58
   H(+) + NADH(2-) + D-tagaturonate <=> D-altronate + NAD(+)  (intracellular)
   Genes: MetaCyc_GH9O_3906_MONOMER

569. MNXR5767_i, EC 1.1.1.-, 1.1.1.41
   H(+) + NADH(2-) + oxalatosuccinate(3-) <=> D-threo-isocitrate(3-) + NAD(+)  (intracellular)
   Genes: MetaCyc_GH9O_2273_MONOMER

570. MNXR37261_i, EC 1.14.13.83
   H2O + NAD(+) + precorrin-3B <=> H(+) + NADH(2-) + precorrin-3A(7-) + dioxygen  (intracellular)

571. MNXR22349_i
   NADH(2-) + H2O <=> (6R)-6beta-hydroxy-1,4,5,6-tetrahydronicotinamide adenine dinucleotide  (intracellular)

572. R04049 (MNXR1516_i), EC 1.1.1.125
   H(+) + NADH(2-) + 3-dehydro-2-deoxy-D-gluconate <=> 2-deoxy-D-gluconate + NAD(+)  (intracellular)
   Genes: MetaCyc_GH9O_3746_MONOMER
   KEGG R04049

573. RXN-13854
   NH4(+) + 2 H2O + 3 NAD(+) <=> nitrite + 3 NADH(2-) + 4 H(+)  (intracellular)
   Genes: MetaCyc_GH9O_4314_MONOMER

574. MNXR22348_i
   NADH(2-) + H2O <=> (6S)-6beta-hydroxy-1,4,5,6-tetrahydronicotinamide adenine dinucleotide  (intracellular)

575. MNXR9877_i, EC 3.6.1.18, 3.6.1.22, 3.6.1.9
   2 H(+) + AMP + NMNH <=> NADH(2-) + H2O  (intracellular)
   Genes: MetaCyc_GH9O_5145_MONOMER

576. RXN-13909
   q-10-formyldihydrofolate: C20H19N7O7 + NADH(2-) + H(+) <=> 10-formyltetrahydrofolate(2-) + NAD(+)  (intracellular)
   Genes: MetaCyc_GH9O_2979_MONOMER

577. MNXR62026_i, EC 2.1.2.9
   (6S)-5,6,7,8-tetrahydrofolate + N-formylmethionyl-tRNA(fMet) <=> 10-formyltetrahydrofolate(2-) + L-methionyl-tRNA(fMet)  (intracellular)
   Genes: MetaCyc_GH9O_4239_MONOMER

578. MNXR37719_i, EC 1.5.1.-
   5,6,7,8-tetrahydrobiopterin + NAD(+) <=> H(+) + NADH(2-) + 7,8-dihydrobiopterin  (intracellular)
   Genes: MetaCyc_GH9O_2979_MONOMER

579. MNXR37718_i, EC 4.2.1.96
   4a-hydroxytetrahydrobiopterin <=> H2O + 7,8-dihydrobiopterin  (intracellular)

580. (S)-Propane-1,2-diol:NAD+ oxidoreductase (MNXR645_i), EC 1.1.1.77
   H(+) + NADH(2-) + (S)-lactaldehyde <=> (S)-propane-1,2-diol + NAD(+)  (intracellular)
   Genes: MetaCyc_GH9O_3690_MONOMER
   KEGG R02258